Reactions with no subsystem in an organism or community that the file does not name
Subsystem of iAF1260 (Alef125/Biology), a genome-scale metabolic model of an organism or community that the file does not name. It holds 22 reactions.

1. ALDD19x
   Phenylacetaldehyde + H2O + NAD+ -> Phenylacetic acid + 2 H+ + NADH  (cytosol)

2. DsbC:glutathione thiotransferase
   Protein disulfide isomerase II (oxidized) + 2 Reduced glutathione -> Protein disulfide isomerase II (reduced) + Oxidized glutathione  (periplasm)

3. DsbD reductase
   Fused thiol:disulfide interchange protein (oxidized) + Reduced thioredoxin -> Fused thiol:disulfide interchange protein (reduced) + Oxidized thioredoxin  (cytosol)

4. DsbG:glutathione thiotransferase
   Periplasmic disulfide isomerase/thiol-disulphide oxidase (oxidized) + 2 Reduced glutathione -> Periplasmic disulfide isomerase/thiol-disulphide oxidase (reduced) + Oxidized glutathione  (periplasm)

5. Flavodoxin reductase (NADPH), EC 1.19.1.1, 1.19.1.
   Flavodoxin (oxidized) - obsolete + H+ + NADPH -> Flavodoxin (reduced) - obsolete + NADP+  (cytosol)

6. Glutaredoxin reductase, EC 1.8.4.2
   Glutaredoxin (oxidized) + 2 Reduced glutathione -> Glutaredoxin (reduced) + Oxidized glutathione  (cytosol)

7. KAT2
   3-Oxohexanoyl-CoA + CoA -> Acetyl-CoA + Butanoyl-CoA  (cytosol)

8. Ec_biomass_iAF1260_WT_59p81M
   0.000223 10-Formyltetrahydrofolate [cytosol] + 0.000223 2-Demethylmenaquinol 8 [cytosol] + 0.000223 5-Methyltetrahydrofolate [cytosol] + 0.000279 Acetyl-CoA [cytosol] + 0.000223 Adenosylcobalamin [cytosol] + 0.4991 ala-L [cytosol] + 0.000223 S-Adenosyl-L-methionine [cytosol] + 0.2874 arg-L [cytosol] + 0.2342 asn-L [cytosol] + 0.2342 asp-L [cytosol] + 59.98 ATP C10H12N5O13P3 [cytosol] + 0.004512 Calcium [cytosol] + 0.000223 Chorismate [cytosol] + 0.004512 Chloride [cytosol] + 0.002944 Cardiolipin (tetrahexadecanoyl, n-C16:0) [periplasm] + 0.00229 Cardiolipin (tetrahexadec-9-enoyl, n-C16:1) [periplasm] + 0.00118 Cardiolipin (tetraoctadec-11-enoyl, n-C18:1) [periplasm] + 0.000168 CoA [cytosol] + 0.003008 Co2+ [cytosol] + 0.008151 Core oligosaccharide lipid A [extracellular space] + 0.1298 CTP C9H12N3O14P3 [cytosol] + 0.003008 Copper [cytosol] + 0.08899 cys-L [cytosol] + 0.02481 DATP C10H12N5O12P3 [cytosol] + 0.02561 DCTP C9H12N3O13P3 [cytosol] + 0.02561 DGTP C10H12N5O13P3 [cytosol] + 0.02481 DTTP C10H13N2O14P3 [cytosol] + 0.000223 Enterochelin [cytosol] + 0.000223 FAD [cytosol] + 0.006767 Fe2+ [cytosol] + 0.006767 Iron (Fe3+) [cytosol] + 0.2557 gln-L [cytosol] + 0.2557 glu-L [cytosol] + 0.5953 Glycine [cytosol] + 0.1542 Glycogen C6H10O5 [cytosol] + 0.000223 Reduced glutathione [cytosol] + 0.2091 GTP C10H12N5O14P3 [cytosol] + 54.613 H2O [cytosol] + 0.000223 Heme O C49H56FeN4O5 [cytosol] + 0.0921 his-L [cytosol] + 0.2823 ile-L [cytosol] + 0.1692 Potassium [cytosol] + 0.4378 leu-L [cytosol] + 0.3334 lys-L [cytosol] + 3.1e-05 Malonyl CoA C24H33N7O19P3S [cytosol] + 0.1493 met-L [cytosol] + 0.007519 Magnesium [cytosol] + 0.000223 5,10-Methylenetetrahydrofolate [cytosol] + 0.003008 Manganese [cytosol] + 0.003008 Molybdate [cytosol] + 0.000223 Menaquinol 8 [cytosol] + 0.001345 Two linked disacharide tripeptide murein units (uncrosslinked, middle of chain) [periplasm] + 0.000605 Two disacharide linked murein units, tripeptide crosslinked tetrapeptide (A2pm->D-ala) (middle of chain) [periplasm] + 0.005381 Two linked disacharide tetrapeptide murein units (uncrosslinked, middle of chain) [periplasm] + 0.005448 Two disacharide linked murein units, tetrapeptide corsslinked tetrapeptide (A2pm->D-ala) (middle of chain) [periplasm] + 0.000673 Three disacharide linked murein units (tetrapeptide crosslinked tetrapeptide (A2pm->D-ala) & tetrapeptide corsslinked tetrapeptide (A2pm->D-ala)) (middle of chain) [periplasm] + 0.001787 NAD+ [cytosol] + 4.5e-05 NADH [cytosol] + 0.000112 NADP+ [cytosol] + 0.000335 NADPH [cytosol] + 0.01128 Ammonium [cytosol] + 0.01237 Phosphatidylethanolamine (dihexadecanoyl, n-C16:0) [cytosol] + 0.0318 Phosphatidylethanolamine (dihexadecanoyl, n-C16:0) [periplasm] + 0.009618 Phosphatidylethanolamine (dihexadec-9enoyl, n-C16:1) [cytosol] + 0.02473 Phosphatidylethanolamine (dihexadec-9enoyl, n-C16:1) [periplasm] + 0.004957 Phosphatidylethanolamine (dioctadec-11-enoyl, n-C18:1) [cytosol] + 0.01275 Phosphatidylethanolamine (dioctadec-11-enoyl, n-C18:1) [periplasm] + 0.005702 Phosphatidylglycerol (dihexadecanoyl, n-C16:0) [cytosol] + 0.004897 Phosphatidylglycerol (dihexadecanoyl, n-C16:0) [periplasm] + 0.004435 Phosphatidylglycerol (dihexadec-9-enoyl, n-C16:1) [cytosol] + 0.003809 Phosphatidylglycerol (dihexadec-9-enoyl, n-C16:1) [periplasm] + 0.002286 Phosphatidylglycerol (dioctadec-11-enoyl, n-C18:1) [cytosol] + 0.001963 Phosphatidylglycerol (dioctadec-11-enoyl, n-C18:1) [periplasm] + 0.18 phe-L [cytosol] + 0.000223 Protoheme C34H30FeN4O4 [cytosol] + 0.2148 pro-L [cytosol] + 0.03327 Putrescine [cytosol] + 0.000223 Pyridoxal 5'-phosphate [cytosol] + 0.000223 Ubiquinol-8 [cytosol] + 0.000223 Riboflavin C17H20N4O6 [cytosol] + 0.2097 ser-L [cytosol] + 0.000223 Siroheme C42H36FeN4O16 [cytosol] + 0.00376 Sulfate [cytosol] + 0.006744 Spermidine [cytosol] + 9.8e-05 Succinyl-CoA [cytosol] + 0.000223 5,6,7,8-Tetrahydrofolate [cytosol] + 0.000223 Thiamine diphosphate [cytosol] + 0.2465 thr-L [cytosol] + 0.05523 trp-L [cytosol] + 0.134 tyr-L [cytosol] + 5.5e-05 Undecaprenyl diphosphate [cytosol] + 0.1401 UTP C9H11N2O15P3 [cytosol] + 0.4119 val-L [cytosol] + 0.003008 Zinc [cytosol] -> 59.81 ADP C10H12N5O10P2 [cytosol] + 59.81 H+ [cytosol] + 58.8062 Phosphate [cytosol] + 0.7498 Diphosphate [cytosol]

9. KAT3
   3-Oxooctanoyl-CoA + CoA -> Acetyl-CoA + Hexanoyl-CoA (n-C6:0CoA)  (cytosol)

10. KAT4
   3-Oxodecanoyl-CoA + CoA -> Acetyl-CoA + Octanoyl-CoA (n-C8:0CoA)  (cytosol)

11. KAT5
   3-Oxododecanoyl-CoA + CoA -> Acetyl-CoA + Decanoyl-CoA (n-C10:0CoA)  (cytosol)

12. KAT6
   3-Oxotetradecanoyl-CoA + CoA -> Acetyl-CoA + Dodecanoyl-CoA (n-C12:0CoA)  (cytosol)

13. KAT7
   3-Oxohexadecanoyl-CoA + CoA -> Acetyl-CoA + Tetradecanoyl-CoA (n-C14:0CoA)  (cytosol)

14. KAT8
   3oodcoa + CoA -> Acetyl-CoA + Palmitoyl-CoA (n-C16:0CoA)  (cytosol)

15. L-LACD2
   lac-L + Ubiquinone-8 -> Pyruvate + Ubiquinol-8  (cytosol) Closed in the default model.

16. L-LACD3
   lac-L + Menaquinone 8 -> Menaquinol 8 + Pyruvate  (cytosol) Closed in the default model.

17. ODECOAI
   Octadecenoyl-CoA (n-C18:1CoA) -> Trans-Octadec-2-enoyl-CoA  (cytosol)

18. Phosphonate hydrogenase (periplasm)
   Phosphonate + H2O -> Hydrogen + Phosphate  (periplasm)

19. Superoxide dismutase, EC 1.15.1.1
   2 H+ + 2 Superoxide anion -> Hydrogen peroxide + O2  (periplasm)

20. TDECOAI
   Tetradecenoyl-CoA (n-C14:1CoA) -> Trans-Tetradec-2-enoyl-CoA  (cytosol)

21. VPAMT
   3-Methyl-2-oxobutanoate + ala-L -> Pyruvate + val-L  (cytosol)

22. Ec_biomass_iAF1260_core_59p81M
   0.000223 10-Formyltetrahydrofolate [cytosol] + 0.000223 2-Octaprenyl-6-hydroxyphenol [cytosol] + 0.5137 ala-L [cytosol] + 0.000223 S-Adenosyl-L-methionine [cytosol] + 0.2958 arg-L [cytosol] + 0.2411 asn-L [cytosol] + 0.2411 asp-L [cytosol] + 59.984 ATP C10H12N5O13P3 [cytosol] + 0.004737 Calcium [cytosol] + 0.004737 Chloride [cytosol] + 0.000576 CoA [cytosol] + 0.003158 Co2+ [cytosol] + 0.1335 CTP C9H12N3O14P3 [cytosol] + 0.003158 Copper [cytosol] + 0.09158 cys-L [cytosol] + 0.02617 DATP C10H12N5O12P3 [cytosol] + 0.02702 DCTP C9H12N3O13P3 [cytosol] + 0.02702 DGTP C10H12N5O13P3 [cytosol] + 0.02617 DTTP C10H13N2O14P3 [cytosol] + 0.000223 FAD [cytosol] + 0.007106 Fe2+ [cytosol] + 0.007106 Iron (Fe3+) [cytosol] + 0.2632 gln-L [cytosol] + 0.2632 glu-L [cytosol] + 0.6126 Glycine [cytosol] + 0.2151 GTP C10H12N5O14P3 [cytosol] + 54.462 H2O [cytosol] + 0.09474 his-L [cytosol] + 0.2905 ile-L [cytosol] + 0.1776 Potassium [cytosol] + 0.01945 KDO(2)-lipid IV(A) [extracellular space] + 0.4505 leu-L [cytosol] + 0.3432 lys-L [cytosol] + 0.1537 met-L [cytosol] + 0.007895 Magnesium [cytosol] + 0.000223 5,10-Methylenetetrahydrofolate [cytosol] + 0.003158 Manganese [cytosol] + 0.003158 Molybdate [cytosol] + 0.01389 Two disacharide linked murein units, pentapeptide crosslinked tetrapeptide (A2pm->D-ala) (middle of chain) [periplasm] + 0.001831 NAD+ [cytosol] + 0.000447 NADP+ [cytosol] + 0.011843 Ammonium [cytosol] + 0.02233 Phosphatidylethanolamine (dihexadecanoyl, n-C16:0) [cytosol] + 0.04148 Phosphatidylethanolamine (dihexadecanoyl, n-C16:0) [periplasm] + 0.02632 Phosphatidylethanolamine (dihexadec-9enoyl, n-C16:1) [cytosol] + 0.04889 Phosphatidylethanolamine (dihexadec-9enoyl, n-C16:1) [periplasm] + 0.1759 phe-L [cytosol] + 0.000223 Protoheme C34H30FeN4O4 [cytosol] + 0.2211 pro-L [cytosol] + 0.000223 Pyridoxal 5'-phosphate [cytosol] + 0.000223 Riboflavin C17H20N4O6 [cytosol] + 0.2158 ser-L [cytosol] + 0.000223 Siroheme C42H36FeN4O16 [cytosol] + 0.003948 Sulfate [cytosol] + 0.000223 5,6,7,8-Tetrahydrofolate [cytosol] + 0.000223 Thiamine diphosphate [cytosol] + 0.2537 thr-L [cytosol] + 0.05684 trp-L [cytosol] + 0.1379 tyr-L [cytosol] + 5.5e-05 Undecaprenyl diphosphate [cytosol] + 0.1441 UTP C9H11N2O15P3 [cytosol] + 0.4232 val-L [cytosol] + 0.003158 Zinc [cytosol] -> 59.81 ADP C10H12N5O10P2 [cytosol] + 59.81 H+ [cytosol] + 59.806 Phosphate [cytosol] + 0.7739 Diphosphate [cytosol] Closed in the default model.